# Microbial metabolism in diverse environments - Sphingopyxis sp. PAMC25046 (part 1 of 2)
KEGG pathway sphx01120
Organism: Sphingopyxis sp. PAMC25046 (Prokaryotes > Bacteria > Alphaproteobacteria > Sphingopyxis)
The steps and any description are KEGG's general ones. This genome's genes are matched to them by orthology.
Only part of this genome's gene assignments is listed here.
Class: Pathway map

## Ectoine biosynthesis, aspartate => ectoine (module M00033, complete in this genome)
1. L-Aspartate <=> 4-Phospho-L-aspartate. ATP + L-Aspartate <=> ADP + 4-Phospho-L-aspartate (R00480, EC 2.7.2.4). Catalysed by aspartate kinase: E5675_00340, E5675_05295.
2. 4-Phospho-L-aspartate <=> L-Aspartate 4-semialdehyde. L-Aspartate 4-semialdehyde + Orthophosphate + NADP+ <=> 4-Phospho-L-aspartate + NADPH + H+ (R02291, EC 1.2.1.11). Catalysed by aspartate-semialdehyde dehydrogenase: E5675_02805.
3. L-Aspartate 4-semialdehyde <=> L-2,4-Diaminobutanoate. L-Glutamate + L-Aspartate 4-semialdehyde <=> 2-Oxoglutarate + L-2,4-Diaminobutanoate (R06977, EC 2.6.1.76). Catalysed by diaminobutyrate-2-oxoglutarate transaminase: ectB (E5675_00355).
4. L-2,4-Diaminobutanoate <=> N(gamma)-Acetyldiaminobutyrate. L-2,4-Diaminobutanoate + Acetyl-CoA <=> N(gamma)-Acetyldiaminobutyrate + CoA (R06978, EC 2.3.1.178). Catalysed by L-2,4-diaminobutyric acid acetyltransferase: ectA (E5675_00360).
5. N(gamma)-Acetyldiaminobutyrate <=> Ectoine. N(gamma)-Acetyldiaminobutyrate <=> H2O + Ectoine (R06979, EC 4.2.1.108). Catalysed by L-ectoine synthase: E5675_00350.

## Pentose phosphate pathway, non-oxidative phase, fructose-6P => ribose-5P (module M00007, complete in this genome)
1. D-Fructose 6-phosphate + D-Glyceraldehyde 3-phosphate <=> D-Erythrose 4-phosphate + D-Xylulose 5-phosphate (R01067, EC 2.2.1.1). Catalysed by transketolase: tkt (E5675_12050).
2. D-Erythrose 4-phosphate + D-Fructose 6-phosphate <=> Sedoheptulose 7-phosphate + D-Glyceraldehyde 3-phosphate. Sedoheptulose 7-phosphate + D-Glyceraldehyde 3-phosphate <=> D-Erythrose 4-phosphate + D-Fructose 6-phosphate (R08575, EC 2.2.1.2). Catalysed by transaldolase: fsa (E5675_04320).
3. Sedoheptulose 7-phosphate + D-Glyceraldehyde 3-phosphate <=> D-Ribose 5-phosphate + D-Xylulose 5-phosphate (R01641, EC 2.2.1.1). Catalysed by transketolase: tkt.
4. D-Xylulose 5-phosphate <=> D-Ribulose 5-phosphate. D-Ribulose 5-phosphate <=> D-Xylulose 5-phosphate (R01529, EC 5.1.3.1). Catalysed by ribulose-phosphate 3-epimerase: E5675_18700.
5. D-Ribulose 5-phosphate <=> D-Ribose 5-phosphate. D-Ribose 5-phosphate <=> D-Ribulose 5-phosphate (R01056, EC 5.3.1.6). Catalysed by ribose 5-phosphate isomerase B: rpiB (E5675_13035).

## Assimilatory nitrate reduction, nitrate => ammonia (module M00531, complete in this genome)
1. Nitrate <=> Nitrite. Reaction R00791 or R00794 or R00796 or R00798.
2. Nitrite <=> Ammonia. Ammonia + 3 NAD+ + 2 H2O <=> Nitrite + 3 NADH + 3 H+ (R00787, EC 1.7.1.4). Catalysed by nitrite reductase [NAD(P)H] small subunit: nirD (E5675_21350); nitrite reductase [NAD(P)H] large subunit: E5675_21355. Alternatively: Ammonia + 3 NADP+ + 2 H2O <=> Nitrite + 3 NADPH + 3 H+ (R00789, EC 1.7.1.4). Catalysed by nitrite reductase [NAD(P)H] small subunit: nirD; nitrite reductase [NAD(P)H] large subunit: E5675_21355.

## CAM (Crassulacean acid metabolism), dark (module M00168, complete in this genome)
1. Phosphoenolpyruvate + CO2 <=> Oxaloacetate. Orthophosphate + Oxaloacetate <=> H2O + Phosphoenolpyruvate + CO2 (R00345, EC 4.1.1.31). Catalysed by phosphoenolpyruvate carboxylase: E5675_00865.
2. Oxaloacetate <=> (S)-Malate. (S)-Malate + NAD+ <=> Oxaloacetate + NADH + H+ (R00342, EC 1.1.1.37). Catalysed by malate dehydrogenase: mdh (E5675_17350).

## CAM (Crassulacean acid metabolism), light (module M00169, complete in this genome)
1. (S)-Malate <=> Pyruvate + CO2. (S)-Malate + NADP+ <=> Pyruvate + CO2 + NADPH + H+ (R00216, EC 1.1.1.40). Catalysed by malate dehydrogenase (oxaloacetate-decarboxylating)(NADP+): E5675_20655.
2. Pyruvate <=> Phosphoenolpyruvate. ATP + Pyruvate + Orthophosphate <=> AMP + Phosphoenolpyruvate + Diphosphate (R00206, EC 2.7.9.1). Catalysed by pyruvate, orthophosphate dikinase: E5675_09920.

## Reductive pentose phosphate cycle (Calvin cycle) (module M00165, partly present)
1. CO2 + D-Ribulose 1,5-bisphosphate <=> 3-Phospho-D-glycerate. Reaction R00024.
2. 3-Phospho-D-glycerate <=> 3-Phospho-D-glyceroyl phosphate. ATP + 3-Phospho-D-glycerate <=> ADP + 3-Phospho-D-glyceroyl phosphate (R01512, EC 2.7.2.3). Catalysed by phosphoglycerate kinase: E5675_12040.
3. 3-Phospho-D-glyceroyl phosphate <=> D-Glyceraldehyde 3-phosphate. D-Glyceraldehyde 3-phosphate + Orthophosphate + NAD+ <=> 3-Phospho-D-glyceroyl phosphate + NADH + H+ (R01061, EC 1.2.1.12). Catalysed by glyceraldehyde 3-phosphate dehydrogenase (phosphorylating): gap (E5675_12045).
4. D-Glyceraldehyde 3-phosphate <=> Glycerone phosphate (R01015, EC 5.3.1.1). Catalysed by triosephosphate isomerase (TIM): E5675_11280.
5. D-Glyceraldehyde 3-phosphate + Glycerone phosphate <=> D-Fructose 1,6-bisphosphate. D-Fructose 1,6-bisphosphate <=> Glycerone phosphate + D-Glyceraldehyde 3-phosphate (R01068, EC 4.1.2.13). Catalysed by fructose-bisphosphate aldolase, class I: E5675_12035.
6. D-Fructose 1,6-bisphosphate <=> D-Fructose 6-phosphate. D-Fructose 1,6-bisphosphate + H2O <=> D-Fructose 6-phosphate + Orthophosphate (R00762, EC 3.1.3.11). Catalysed by fructose-1,6-bisphosphatase II / sedoheptulose-1,7-bisphosphatase: glpX (E5675_19665).
7. D-Fructose 6-phosphate + D-Glyceraldehyde 3-phosphate <=> D-Erythrose 4-phosphate + D-Xylulose 5-phosphate. Reaction R01067 (tkt), as in step 1 of module M00007.
8. D-Erythrose 4-phosphate + Glycerone phosphate <=> Sedoheptulose 1,7-bisphosphate. Sedoheptulose 1,7-bisphosphate <=> Glycerone phosphate + D-Erythrose 4-phosphate (R01829, EC 4.1.2.13). Catalysed by fructose-bisphosphate aldolase, class I: E5675_12035.
9. From the product of step 7: D-Erythrose 4-phosphate + D-Fructose 6-phosphate <=> Sedoheptulose 7-phosphate + D-Glyceraldehyde 3-phosphate. Reaction R08575 (fsa), as in step 2 of module M00007.
10. From the product of step 8: Sedoheptulose 1,7-bisphosphate <=> Sedoheptulose 7-phosphate. Sedoheptulose 1,7-bisphosphate + H2O <=> Sedoheptulose 7-phosphate + Orthophosphate (R01845, EC 3.1.3.11, 3.1.3.37). Catalysed by fructose-1,6-bisphosphatase II / sedoheptulose-1,7-bisphosphatase: glpX.
11. Sedoheptulose 7-phosphate + D-Glyceraldehyde 3-phosphate <=> D-Ribose 5-phosphate + D-Xylulose 5-phosphate. Reaction R01641 (tkt), as in step 3 of module M00007.
12. D-Ribose 5-phosphate <=> D-Ribulose 5-phosphate. Reaction R01056 (rpiB), as in step 5 of module M00007.
13. From the product of step 11: D-Xylulose 5-phosphate <=> D-Ribulose 5-phosphate. Reaction R01529 (E5675_18700), as in step 4 of module M00007.
14. D-Ribulose 5-phosphate <=> D-Ribulose 1,5-bisphosphate. Reaction R01523.

## Reductive citrate cycle (Arnon-Buchanan cycle) (module M00173, partly present)
1. Acetyl-CoA <=> Pyruvate. 2 Reduced ferredoxin + Acetyl-CoA + CO2 + 2 H+ <=> 2 Oxidized ferredoxin + Pyruvate + CoA (R01196, EC 1.2.7.11). Catalysed by 2-oxoglutarate/2-oxoacid ferredoxin oxidoreductase subunit alpha: E5675_10245; 2-oxoglutarate/2-oxoacid ferredoxin oxidoreductase subunit beta: E5675_10250.
2. Pyruvate <=> Phosphoenolpyruvate. Reaction R00206 (E5675_09920), as in step 2 of module M00169.
3. Phosphoenolpyruvate <=> Oxaloacetate. Reaction R00345 (E5675_00865), as in step 1 of module M00168.
4. Oxaloacetate <=> (S)-Malate. Reaction R00342 (mdh), as in step 2 of module M00168.
5. (S)-Malate <=> Fumarate. (S)-Malate <=> Fumarate + H2O (R01082, EC 4.2.1.2). Catalysed by fumarate hydratase, class I: E5675_03075; fumarate hydratase, class II: fumC (E5675_18625).
6. Fumarate <=> Succinate. Quinone + Succinate <=> Hydroquinone + Fumarate (R02164, EC 1.3.5.1). Catalysed by succinate dehydrogenase flavoprotein subunit: E5675_02460; succinate dehydrogenase iron-sulfur subunit: E5675_17375; succinate dehydrogenase cytochrome b subunit: sdhC (E5675_02450); succinate dehydrogenase membrane anchor subunit: sdhD (E5675_02455).
7. Succinate <=> Succinyl-CoA. ATP + Succinate + CoA <=> ADP + Orthophosphate + Succinyl-CoA (R00405, EC 6.2.1.5). Catalysed by succinyl-CoA synthetase alpha subunit: sucD (E5675_17345); succinyl-CoA synthetase beta subunit: sucC (E5675_03145).
8. Succinyl-CoA <=> 2-Oxoglutarate. 2 Reduced ferredoxin + Succinyl-CoA + CO2 + 2 H+ <=> 2 Oxidized ferredoxin + 2-Oxoglutarate + CoA (R01197, EC 1.2.7.11, 1.2.7.3). Catalysed by 2-oxoglutarate/2-oxoacid ferredoxin oxidoreductase subunit alpha: E5675_10245; 2-oxoglutarate/2-oxoacid ferredoxin oxidoreductase subunit beta: E5675_10250.
9. 2-Oxoglutarate <=> Isocitrate. Isocitrate + NADP+ <=> 2-Oxoglutarate + CO2 + NADPH + H+ (R00267, EC 1.1.1.42). Catalysed by isocitrate dehydrogenase: E5675_06190.
10. Isocitrate <=> cis-Aconitate. Isocitrate <=> cis-Aconitate + H2O (R01900, EC 4.2.1.3). Catalysed by aconitate hydratase A / 2-methylisocitrate dehydratase: acnA (E5675_18290).
11. cis-Aconitate <=> Citrate. Citrate <=> cis-Aconitate + H2O (R01325, EC 4.2.1.3). Catalysed by aconitate hydratase A / 2-methylisocitrate dehydratase: acnA.
12. Citrate <=> (3S)-Citryl-CoA. Reaction R01322.
13. (3S)-Citryl-CoA <=> Oxaloacetate + Acetyl-CoA. Reaction R00354.

## Pentose phosphate pathway (Pentose phosphate cycle) (module M00004, partly present)
1. beta-D-Glucose 6-phosphate <=> D-Glucono-1,5-lactone 6-phosphate. beta-D-Glucose 6-phosphate + NADP+ <=> D-Glucono-1,5-lactone 6-phosphate + NADPH + H+ (R02736, EC 1.1.1.363, 1.1.1.49). Catalysed by glucose-6-phosphate 1-dehydrogenase: zwf (E5675_03720). Alternatively: beta-D-Glucose 6-phosphate + NAD+ <=> D-Glucono-1,5-lactone 6-phosphate + NADH + H+ (R10907, EC 1.1.1.363). Catalysed by glucose-6-phosphate 1-dehydrogenase: zwf.
2. D-Glucono-1,5-lactone 6-phosphate <=> 6-Phospho-D-gluconate. Reaction R02035.
3. 6-Phospho-D-gluconate <=> D-Ribulose 5-phosphate. Reaction R01528 or R10221.
4. D-Ribulose 5-phosphate <=> D-Xylulose 5-phosphate. Reaction R01529 (E5675_18700), as in step 4 of module M00007.
5. From the product of step 3: D-Ribulose 5-phosphate <=> D-Ribose 5-phosphate. Reaction R01056 (rpiB), as in step 5 of module M00007.
6. D-Ribose 5-phosphate + D-Xylulose 5-phosphate <=> Sedoheptulose 7-phosphate + D-Glyceraldehyde 3-phosphate. Reaction R01641 (tkt), as in step 3 of module M00007.
7. Sedoheptulose 7-phosphate + D-Glyceraldehyde 3-phosphate <=> D-Erythrose 4-phosphate + D-Fructose 6-phosphate. Reaction R08575 (fsa), as in step 2 of module M00007.
8. D-Erythrose 4-phosphate + D-Xylulose 5-phosphate <=> D-Fructose 6-phosphate + D-Glyceraldehyde 3-phosphate. Reaction R01067 (tkt), as in step 1 of module M00007.
9. D-Fructose 6-phosphate <=> alpha-D-Glucose 6-phosphate. alpha-D-Glucose 6-phosphate <=> D-Fructose 6-phosphate (R13199, EC 5.3.1.9). Catalysed by glucose-6-phosphate isomerase: E5675_11025.
10. alpha-D-Glucose 6-phosphate <=> beta-D-Glucose 6-phosphate (R02739, EC 5.3.1.9). Catalysed by glucose-6-phosphate isomerase: E5675_11025.

## Ethylmalonyl pathway (module M00373, partly present)
1. Acetyl-CoA <=> Acetoacetyl-CoA. 2 Acetyl-CoA <=> CoA + Acetoacetyl-CoA (R00238, EC 2.3.1.16, 2.3.1.9). Catalysed by acetyl-CoA C-acetyltransferase: E5675_00375, E5675_04310, E5675_06855, E5675_06860, E5675_09265, E5675_10855, E5675_17555, E5675_18655.
2. Acetoacetyl-CoA <=> (R)-3-Hydroxybutanoyl-CoA. (R)-3-Hydroxybutanoyl-CoA + NADP+ <=> Acetoacetyl-CoA + NADPH + H+ (R01977, EC 1.1.1.36). Catalysed by acetoacetyl-CoA reductase: phbB (E5675_02685).
3. (R)-3-Hydroxybutanoyl-CoA <=> Crotonoyl-CoA. Reaction R03027.
4. Crotonoyl-CoA <=> (2S)-Ethylmalonyl-CoA. Reaction R09291.
5. (2S)-Ethylmalonyl-CoA <=> (2R)-Ethylmalonyl-CoA (R09979, EC 5.1.99.1). Catalysed by methylmalonyl-CoA/ethylmalonyl-CoA epimerase: mce (E5675_11000).
6. (2R)-Ethylmalonyl-CoA <=> (2S)-Methylsuccinyl-CoA. Reaction R09292.
7. (2S)-Methylsuccinyl-CoA <=> 2-Methylfumaryl-CoA. (2S)-Methylsuccinyl-CoA + Electron-transferring flavoprotein <=> 2-Methylfumaryl-CoA + Reduced electron-transferring flavoprotein (R09293, EC 1.3.8.12). Catalysed by (2S)-methylsuccinyl-CoA dehydrogenase: E5675_00380.
8. 2-Methylfumaryl-CoA <=> L-erythro-3-Methylmalyl-CoA. Reaction R05076.
9. L-erythro-3-Methylmalyl-CoA <=> Propanoyl-CoA + Glyoxylate. Reaction R00934.
10. Glyoxylate <=> L-Malyl-CoA. Reaction R00473.
11. L-Malyl-CoA <=> (S)-Malate. L-Malyl-CoA + H2O <=> (S)-Malate + CoA (R10612, EC 3.1.2.30). Catalysed by (3S)-malyl-CoA thioesterase: E5675_17240.
12. From the product of step 9: Propanoyl-CoA <=> (S)-Methylmalonyl-CoA. ATP + Propanoyl-CoA + HCO3- <=> ADP + Orthophosphate + (S)-Methylmalonyl-CoA (R01859, EC 6.4.1.3). Catalysed by propionyl-CoA carboxylase beta subunit: E5675_11010.
13. (S)-Methylmalonyl-CoA <=> (R)-Methylmalonyl-CoA. (R)-Methylmalonyl-CoA <=> (S)-Methylmalonyl-CoA (R02765, EC 5.1.99.1). Catalysed by methylmalonyl-CoA/ethylmalonyl-CoA epimerase: mce.
14. (R)-Methylmalonyl-CoA <=> Succinyl-CoA (R00833, EC 5.4.99.2). Catalysed by methylmalonyl-CoA mutase: scpA (E5675_10995).

## Assimilatory sulfate reduction, sulfate => H2S (module M00176, partly present)
1. Sulfate <=> Adenylyl sulfate. ATP + Sulfate <=> Diphosphate + Adenylyl sulfate (R00529, EC 2.7.7.4). Catalysed by bifunctional enzyme CysN/CysC: cysN (E5675_10370); sulfate adenylyltransferase subunit 2: cysD (E5675_10365).
2. Adenylyl sulfate <=> 3'-Phosphoadenylyl sulfate. ATP + Adenylyl sulfate <=> ADP + 3'-Phosphoadenylyl sulfate (R00509, EC 2.7.1.25). Catalysed by bifunctional enzyme CysN/CysC: cysN.
3. 3'-Phosphoadenylyl sulfate <=> Sulfite. Thioredoxin + 3'-Phosphoadenylyl sulfate <=> Thioredoxin disulfide + Sulfite + Adenosine 3',5'-bisphosphate (R02021, EC 1.8.4.8). Catalysed by phosphoadenosine phosphosulfate reductase: E5675_09195.
4. Sulfite <=> Hydrogen sulfide. Hydrogen sulfide + 3 NADP+ + 3 H2O <=> Sulfite + 3 NADPH + 3 H+ (R00858, EC 1.8.1.2). Catalysed by sulfite reductase (NADPH) hemoprotein beta-component: E5675_09210.

## Galacturonate degradation, bacteria, galacturonate => pyruvate + glyceraldehyde-3P (module M00631, partly present)
1. D-Galacturonate <=> D-Tagaturonate (R01983, EC 5.3.1.12). Catalysed by glucuronate isomerase: uxaC (E5675_00735).
2. D-Tagaturonate <=> D-Altronate. Reaction R02555.
3. D-Altronate <=> 2-Dehydro-3-deoxy-D-gluconate. D-Altronate <=> 2-Dehydro-3-deoxy-D-gluconate + H2O (R01540, EC 4.2.1.7). Catalysed by altronate hydrolase: E5675_00720.
4. 2-Dehydro-3-deoxy-D-gluconate <=> 2-Dehydro-3-deoxy-6-phospho-D-gluconate. ATP + 2-Dehydro-3-deoxy-D-gluconate <=> ADP + 2-Dehydro-3-deoxy-6-phospho-D-gluconate (R01541, EC 2.7.1.45). Catalysed by 2-dehydro-3-deoxygluconokinase: E5675_00685, E5675_06755.
5. 2-Dehydro-3-deoxy-6-phospho-D-gluconate <=> Pyruvate + D-Glyceraldehyde 3-phosphate. 2-Dehydro-3-deoxy-6-phospho-D-gluconate <=> D-Glyceraldehyde 3-phosphate + Pyruvate (R05605, EC 4.1.2.14). Catalysed by 2-dehydro-3-deoxyphosphogluconate aldolase / (4S)-4-hydroxy-2-oxoglutarate aldolase: eda (E5675_03730).

## Dimethylsulfoniopropionate (DMSP) degradation, demethylation pathway, DMSP => methanethiol (module M00990, partly present)
1. S,S-Dimethyl-beta-propiothetin <=> 3-(Methylthio)propanoate. Reaction R10333.
2. 3-(Methylthio)propanoate <=> 3-(Methylthio)propanoyl-CoA. ATP + 3-(Methylthio)propanoate + CoA <=> AMP + Diphosphate + 3-(Methylthio)propanoyl-CoA (R10820, EC 6.2.1.44). Catalysed by 3-(methylthio)propionyl---CoA ligase: E5675_03640, E5675_06005, E5675_13390.
3. 3-(Methylthio)propanoyl-CoA <=> 3-(Methylthio)acryloyl-CoA. 3-(Methylthio)propanoyl-CoA + Acceptor <=> 3-(Methylthio)acryloyl-CoA + Reduced acceptor (R11130, EC 1.3.99.41). Catalysed by 3-(methylsulfanyl)propanoyl-CoA dehydrogenase: E5675_03970, E5675_09740, E5675_10300.
4. 3-(Methylthio)acryloyl-CoA <=> Methanethiol + Acetaldehyde. Reaction R10936.

## Further reactions
* Acetyl-CoA <=> Malonyl-CoA. ATP + Acetyl-CoA + HCO3- <=> ADP + Orthophosphate + Malonyl-CoA (R00742, EC 6.4.1.2). Catalysed by acetyl-CoA carboxylase, biotin carboxylase subunit: accC (E5675_19265); acetyl-CoA carboxylase carboxyl transferase subunit alpha: E5675_04365; acetyl-CoA carboxylase carboxyl transferase subunit beta: E5675_11695; acetyl-CoA carboxylase biotin carboxyl carrier protein: accB (E5675_19270).
* 3-Hydroxypropionyl-CoA <=> Propenoyl-CoA. 3-Hydroxypropionyl-CoA <=> Propenoyl-CoA + H2O (R03045, EC 4.2.1.17). Catalysed by enoyl-CoA hydratase: E5675_00780.
* 2-Methylfumaryl-CoA <=> 3-Methylfumaryl-CoA (R09283, EC 5.4.1.3). Catalysed by 2-methylfumaryl-CoA isomerase: E5675_00370.
* 3-Methylfumaryl-CoA <=> (3S)-Citramalyl-CoA. 3-Methylfumaryl-CoA + H2O <=> (3S)-Citramalyl-CoA (R09282, EC 4.2.1.153). Catalysed by 3-methylfumaryl-CoA hydratase: E5675_04465.
* Crotonoyl-CoA <=> (S)-3-Hydroxybutanoyl-CoA. (S)-3-Hydroxybutanoyl-CoA <=> Crotonoyl-CoA + H2O (R03026, EC 4.2.1.17). Catalysed by enoyl-CoA hydratase: E5675_00780.
* (S)-3-Hydroxybutanoyl-CoA <=> Acetoacetyl-CoA. (S)-3-Hydroxybutanoyl-CoA + NAD+ <=> Acetoacetyl-CoA + NADH + H+ (R01975, EC 1.1.1.35). Catalysed by 3-hydroxyacyl-CoA dehydrogenase: E5675_00800.
* 2-Hydroxymuconate <=> gamma-Oxalocrotonate (R03966, EC 5.3.2.6). Catalysed by 4-oxalocrotonate tautomerase: E5675_19740.
* 2-Hydroxy-2,4-pentadienoate <=> 4-Hydroxy-2-oxopentanoate. 2-Hydroxy-2,4-pentadienoate + H2O <=> 4-Hydroxy-2-oxopentanoate (R02601, EC 4.2.1.80). Catalysed by 2-keto-4-pentenoate hydratase: E5675_00725, E5675_06750.
* 2-Hydroxy-5-methyl-cis,cis-muconate <=> 2-Oxo-5-methyl-cis-muconate (R05389, EC 5.3.2.6). Catalysed by 4-oxalocrotonate tautomerase: E5675_19740.
* Oxaloacetate + Acetyl-CoA <=> Citrate. Citrate + CoA <=> Acetyl-CoA + H2O + Oxaloacetate (R00351, EC 2.3.3.1). Catalysed by citrate synthase: E5675_12560.
* Isocitrate <=> Oxalosuccinate. Isocitrate + NADP+ <=> Oxalosuccinate + NADPH + H+ (R01899, EC 1.1.1.42). Catalysed by isocitrate dehydrogenase: E5675_06190.
* Oxalosuccinate <=> 2-Oxoglutarate. Oxalosuccinate <=> 2-Oxoglutarate + CO2 (R00268, EC 1.1.1.42). Catalysed by isocitrate dehydrogenase: E5675_06190.
* 2-Oxoglutarate <=> L-Glutamate. L-Glutamate + NADP+ + H2O <=> 2-Oxoglutarate + Ammonia + NADPH + H+ (R00248, EC 1.4.1.13, 1.4.1.4). Catalysed by glutamate dehydrogenase (NADP+): E5675_01285; glutamate synthase (NADPH) large chain: gltB (E5675_05320); glutamate synthase (NADPH) small chain: E5675_05330.
* 5-Oxopentanoate <=> Glutarate. 5-Oxopentanoate + NAD+ + H2O <=> Glutarate + NADH + H+ (R02401, EC 1.2.1.20). Catalysed by succinate-semialdehyde dehydrogenase / glutarate-semialdehyde dehydrogenase: E5675_02570.
* Glutaryl-CoA <=> Crotonoyl-CoA. Glutaryl-CoA + Electron-transferring flavoprotein <=> Crotonoyl-CoA + Reduced electron-transferring flavoprotein + CO2 (R02488, EC 1.3.8.6). Catalysed by glutaryl-CoA dehydrogenase: E5675_18075, E5675_21120.
* L-2-Aminoadipate 6-semialdehyde <=> L-2-Aminoadipate (R13037). Catalysed by L-aminoadipate-semialdehyde dehydrogenase: E5675_04305.
* Glycine <=> L-Serine. 5,10-Methylenetetrahydrofolate + Glycine + H2O <=> Tetrahydrofolate + L-Serine (R00945, EC 2.1.2.1). Catalysed by glycine hydroxymethyltransferase: E5675_13040.
* Hydroxypyruvate <=> D-Glycerate. D-Glycerate + NAD+ <=> Hydroxypyruvate + NADH + H+ (R01388, EC 1.1.1.26). Catalysed by glyoxylate reductase: E5675_09250.
* 2-Phospho-D-glycerate <=> Phosphoenolpyruvate. 2-Phospho-D-glycerate <=> Phosphoenolpyruvate + H2O (R00658, EC 4.2.1.11). Catalysed by enolase 1/2/3: E5675_12890, E5675_13375.
* trans-Cinnamate <=> cis-3-(3-Carboxyethenyl)-3,5-cyclohexadiene-1,2-diol. trans-Cinnamate + Oxygen + NADH + H+ <=> cis-3-(3-Carboxyethenyl)-3,5-cyclohexadiene-1,2-diol + NAD+ (R06783, EC 1.14.12.19). Catalysed by 3-phenylpropionate/trans-cinnamate dioxygenase ferredoxin reductase component: E5675_06150.
* 2-(1,2-Epoxy-1,2-dihydrophenyl)acetyl-CoA <=> 2-Oxepin-2(3H)-ylideneacetyl-CoA (R09837, EC 5.3.3.18). Catalysed by 2-(1,2-epoxy-1,2-dihydrophenyl)acetyl-CoA isomerase: E5675_08590, E5675_10875.
* 3-Oxo-5,6-dehydrosuberyl-CoA <=> 5-Carboxy-2-pentenoyl-CoA. 3-Oxo-5,6-dehydrosuberyl-CoA + CoA <=> 5-Carboxy-2-pentenoyl-CoA + Acetyl-CoA (R09839, EC 2.3.1.223). Catalysed by 2-(1,2-epoxy-1,2-dihydrophenyl)acetyl-CoA isomerase: E5675_08590, E5675_10875.
* 5-Carboxy-2-pentenoyl-CoA <=> (3S)-3-Hydroxyadipyl-CoA. 5-Carboxy-2-pentenoyl-CoA + H2O <=> (3S)-3-Hydroxyadipyl-CoA (R06942, EC 4.2.1.17). Catalysed by enoyl-CoA hydratase: E5675_00780.
* (3S)-3-Hydroxyadipyl-CoA <=> 3-Oxoadipyl-CoA. (3S)-3-Hydroxyadipyl-CoA + NAD+ <=> 3-Oxoadipyl-CoA + NADH + H+ (R06941, EC 1.1.1.157). Catalysed by 3-hydroxybutyryl-CoA dehydrogenase: E5675_00905.
* 3-Oxoadipyl-CoA <=> Succinyl-CoA. Succinyl-CoA + Acetyl-CoA <=> CoA + 3-Oxoadipyl-CoA (R00829, EC 2.3.1.16). Catalysed by acetyl-CoA acyltransferase: E5675_17555, E5675_18655.
* Acetate <=> Acetyl-CoA. ATP + Acetate + CoA <=> AMP + Diphosphate + Acetyl-CoA (R00235, EC 6.2.1.1). Catalysed by acetyl-CoA synthetase: acs (E5675_04300).
* 10-Formyltetrahydrofolate <=> 5,10-Methenyltetrahydrofolate. 5,10-Methenyltetrahydrofolate + H2O <=> 10-Formyltetrahydrofolate + H+ (R01655, EC 3.5.4.9). Catalysed by methylenetetrahydrofolate dehydrogenase (NADP+) / methenyltetrahydrofolate cyclohydrolase: folD (E5675_00950).
* 5,10-Methenyltetrahydrofolate <=> 5,10-Methylenetetrahydrofolate. 5,10-Methylenetetrahydrofolate + NADP+ <=> 5,10-Methenyltetrahydrofolate + NADPH (R01220, EC 1.5.1.5). Catalysed by methylenetetrahydrofolate dehydrogenase (NADP+) / methenyltetrahydrofolate cyclohydrolase: folD.
* 5,10-Methylenetetrahydrofolate <=> 5-Methyltetrahydrofolate. 5-Methyltetrahydrofolate + NAD+ <=> 5,10-Methylenetetrahydrofolate + NADH + H+ (R07168, EC 1.5.1.54). Catalysed by methylenetetrahydrofolate reductase (NADH): metF (E5675_16885).
* Maleic acid <=> Fumarate (R01087, EC 5.2.1.1). Catalysed by maleate isomerase: E5675_13105.
* (2R)-3-Sulfolactate <=> 3-Sulfopyruvate. (2R)-3-Sulfolactate + NAD+ <=> 3-Sulfopyruvate + NADH + H+ (R07136, EC 1.1.1.37). Catalysed by malate dehydrogenase: mdh.
* 3-Oxopropanoate <=> Acetyl-CoA. 3-Oxopropanoate + CoA + NAD+ <=> Acetyl-CoA + CO2 + NADH + H+ (R00705, EC 1.2.1.18, 1.2.1.27). Catalysed by malonate-semialdehyde dehydrogenase (acetylating) / methylmalonate-semialdehyde dehydrogenase: E5675_00750.
* 3-Oxopropanoate <=> Acetyl-CoA. 3-Oxopropanoate + CoA + NADP+ <=> Acetyl-CoA + CO2 + NADPH + H+ (R00706, EC 1.2.1.18). Catalysed by malonate-semialdehyde dehydrogenase (acetylating) / methylmalonate-semialdehyde dehydrogenase: E5675_00750.
* 6-Phospho-D-gluconate <=> 2-Dehydro-3-deoxy-6-phospho-D-gluconate. 6-Phospho-D-gluconate <=> 2-Dehydro-3-deoxy-6-phospho-D-gluconate + H2O (R02036, EC 4.2.1.12). Catalysed by phosphogluconate dehydratase: E5675_03725.
* Oxaloacetate <=> Phosphoenolpyruvate. ATP + Oxaloacetate <=> ADP + Phosphoenolpyruvate + CO2 (R00341, EC 4.1.1.49). Catalysed by phosphoenolpyruvate carboxykinase (ATP): E5675_19455.
* (Z)-But-2-ene-1,2,3-tricarboxylate <=> (2S,3R)-3-Hydroxybutane-1,2,3-tricarboxylate. (2S,3R)-3-Hydroxybutane-1,2,3-tricarboxylate <=> (Z)-But-2-ene-1,2,3-tricarboxylate + H2O (R04425, EC 4.2.1.99). Catalysed by aconitate hydratase A / 2-methylisocitrate dehydratase: acnA.
* Acetaldehyde <=> Acetate. Acetaldehyde + NAD+ + H2O <=> Acetate + NADH + H+ (R00710, EC 1.2.1.3). Catalysed by aldehyde dehydrogenase (NAD+): E5675_02940.
* Glycolate <=> Glyoxylate. Glycolate + NAD+ <=> Glyoxylate + NADH + H+ (R00717, EC 1.1.1.26). Catalysed by glyoxylate reductase: E5675_09250.
* Fumarate + Acetoacetate <=> 4-Fumarylacetoacetate. Acetoacetate + Fumarate <=> 4-Fumarylacetoacetate + H2O (R01364, EC 3.7.1.2). Catalysed by fumarylacetoacetate (FAA) hydrolase: E5675_11535.
* (S)-Malate <=> Glyoxylate. (S)-Malate + CoA <=> Acetyl-CoA + H2O + Glyoxylate (R00472, EC 2.3.3.9). Catalysed by malate synthase: E5675_06340.
* Pyruvate <=> Phosphoenolpyruvate. ATP + Pyruvate <=> ADP + Phosphoenolpyruvate (R00200, EC 2.7.1.40). Catalysed by pyruvate kinase: pyk (E5675_14820).
* Pyruvate <=> Acetyl-CoA. Pyruvate + CoA + NAD+ <=> Acetyl-CoA + CO2 + NADH + H+ (R00209, EC 1.2.1.104). Catalysed by pyruvate dehydrogenase E1 component subunit alpha: pdhA (E5675_12875); pyruvate dehydrogenase E1 component subunit beta: E5675_12870; dihydrolipoyl dehydrogenase: lpdA (E5675_10895), lpdA (E5675_17330); pyruvate dehydrogenase E2 component (dihydrolipoyllysine-residue acetyltransferase): E5675_10905.
* Succinate semialdehyde <=> Succinate. Succinate semialdehyde + NAD+ + H2O <=> Succinate + NADH + H+ (R00713, EC 1.2.1.16). Catalysed by succinate-semialdehyde dehydrogenase / glutarate-semialdehyde dehydrogenase: E5675_02570.
* Succinate semialdehyde <=> Succinate. Succinate semialdehyde + NADP+ + H2O <=> Succinate + NADPH + H+ (R00714, EC 1.2.1.16, 1.2.1.79). Catalysed by succinate-semialdehyde dehydrogenase / glutarate-semialdehyde dehydrogenase: E5675_02570.
* (S)-3-Hydroxybutanoyl-CoA <=> Acetoacetyl-CoA. (S)-3-Hydroxybutanoyl-CoA + NADP+ <=> Acetoacetyl-CoA + NADPH + H+ (R01976, EC 1.1.1.157). Catalysed by 3-hydroxybutyryl-CoA dehydrogenase: E5675_00905.
